Glycine, serine and threonine metabolism in Acetobacter pasteurianus IFO 3283-01
Subsystem of KBase model GCF_000010825.1, a genome-scale metabolic model of Acetobacter pasteurianus IFO 3283-01. It holds 21 reactions and 25 genes.
The model file names no subsystems; reactions are grouped by the subsystem or pathway that their identifiers have in BiGG, VMH, KEGG or MetaCyc, so a group may be only a fragment of its pathway.

1. ATP:L-aspartate 4-phosphotransferase, EC 2.7.2.4
   ATP + L-Aspartate <-> ADP + 4-Phospho-L-aspartate  (cytosol)
   Genes: APA01_RS05695
   KEGG R00480

2. L-Aspartate-4-semialdehyde:NADP+ oxidoreductase (phosphorylating), EC 1.2.1.11
   NADPH + H+ + 4-Phospho-L-aspartate -> NADP + Phosphate + L-Aspartate4-semialdehyde  (cytosol)
   Genes: APA01_RS00145
   KEGG R02291

3. L-Homoserine:NAD+ oxidoreductase, EC 1.1.1.3
   NAD + L-Homoserine <-> NADH + H+ + L-Aspartate4-semialdehyde  (cytosol)
   Genes: APA01_RS10840
   KEGG R01773

4. L-Homoserine:NADP+ oxidoreductase, EC 1.1.1.3
   NADP + L-Homoserine <-> NADPH + H+ + L-Aspartate4-semialdehyde  (cytosol)
   Genes: APA01_RS10840
   KEGG R01775

5. ATP:(R)-glycerate 3-phosphotransferase, EC 2.7.1.31
   ATP + Glycerate <-> ADP + H+ + 3-Phosphoglycerate  (cytosol)
   Genes: APA01_RS02875 and APA01_RS00425
   KEGG R01514

6. 3-Phospho-D-glycerate:NAD+ 2-oxidoreductase, EC 1.1.1.95
   NAD + 3-Phosphoglycerate <-> NADH + H+ + 3-Phosphonooxypyruvate  (cytosol)
   Genes: APA01_RS06020 and APA01_RS04575
   KEGG R01513

7. 3-Phosphoserine:2-oxoglutarate aminotransferase, EC 2.6.1.52
   2-Oxoglutarate + phosphoserine <-> L-Glutamate + 3-Phosphonooxypyruvate  (cytosol)
   Genes: APA01_RS00115
   KEGG R04173

8. ATP:L-homoserine O-phosphotransferase, EC 2.7.1.39
   ATP + L-Homoserine <-> ADP + H+ + O-Phospho-L-homoserine  (cytosol)
   Genes: APA01_RS10040
   KEGG R01771

9. O-phospho-L-homoserine phosphate-lyase (adding water;L-threonine-forming), EC 4.2.3.1, 4.2.99.2
   H2O + O-Phospho-L-homoserine -> Phosphate + L-Threonine  (cytosol)
   Genes: APA01_RS08505
   KEGG R01466

10. L-threonine ammonia-lyase (2-oxobutanoate-forming), EC 4.3.1.19
   L-Threonine -> NH3 + 2-Oxobutyrate  (cytosol)
   Genes: APA01_RS04980
   KEGG R00996

11. L-threonine acetaldehyde-lyase (glycine-forming), EC 4.1.2.5
   L-Threonine <-> Glycine + Acetaldehyde  (cytosol)
   Genes: APA01_RS01860
   KEGG R00751

12. 5,10-Methylenetetrahydrofolate:glycine hydroxymethyltransferase, EC 2.1.2.1
   H2O + Glycine + 5-10-Methylenetetrahydrofolate <-> L-Serine + Tetrahydrofolate  (cytosol)
   Genes: APA01_RS09835
   KEGG R00945

13. L-Serine:pyruvate aminotransferase, EC 2.6.1.51
   Pyruvate + L-Serine <-> L-Alanine + Hydroxypyruvate  (cytosol)
   Genes: APA01_RS06485
   KEGG R00585

14. L-serine hydro-lyase [adding 1-C-(indol-3-yl)glycerol 3-phosphate; L-tryptophan and glyceraldehyde-3-phosphate-forming], EC 4.2.1.20
   L-Serine + Indoleglycerol phosphate -> H2O + L-Tryptophan + Glyceraldehyde3-phosphate  (cytosol)
   Genes: APA01_RS01570 and APA01_RS01575
   KEGG R02722

15. S-aminomethyldihydrolipoylprotein:(6S)-tetrahydrofolate aminomethyltransferase (ammonia-forming), EC 2.1.2.10
   Tetrahydrofolate + S-Aminomethyldihydrolipoylprotein -> NH3 + 5-10-Methylenetetrahydrofolate + Dihydrolipolprotein  (cytosol)
   Genes: APA01_RS12320 and APA01_RS12325
   KEGG R04125

16. dihydrolipoylprotein:NAD+ oxidoreductase, EC 1.8.1.4
   NAD + Dihydrolipolprotein <-> NADH + H+ + Lipoylprotein  (cytosol)
   Genes: (APA01_RS12320 and APA01_RS12315) or APA01_RS12320
   KEGG R03815

17. glycine:lipoylprotein oxidoreductase (decarboxylating and acceptor-aminomethylating), EC 1.4.4.2
   Glycine + H+ + Lipoylprotein -> CO2 + S-Aminomethyldihydrolipoylprotein  (cytosol)
   Genes: APA01_RS12315
   KEGG R03425

18. glycine:oxygen oxidoreductase (deaminating), EC 1.4.3.19, 1.4.3.2, 1.4.3.3
   H2O + O2 + Glycine -> NH3 + H2O2 + Glyoxalate  (cytosol)
   Genes: APA01_RS05555
   KEGG R00366

19. Succinyl-CoA:glycine C-succinyl-transferase(decarboxylating), EC 2.3.1.37
   Glycine + H+ + Succinyl-CoA -> CoA + CO2 + 5-Aminolevulinate  (cytosol)
   Genes: APA01_RS00205
   KEGG R00830

20. O-phospho-L-serine phosphohydrolase, EC 3.1.3.3
   H2O + phosphoserine -> Phosphate + L-Serine  (cytosol)
   Genes: APA01_RS09800 and APA01_RS09755
   KEGG R00582

21. choline dehydrogenase, EC 1.1.1.1
   NAD + Choline <-> NADH + H+ + Betaine aldehyde  (cytosol)
   Genes: APA01_RS14660 and APA01_RS02940
   KEGG R08557

Genes: APA01_RS12320, APA01_RS12315, APA01_RS05695, APA01_RS02875, APA01_RS00425, APA01_RS09835, APA01_RS05555, APA01_RS10840, APA01_RS00145, APA01_RS04980, APA01_RS06485, APA01_RS10040, APA01_RS09800, APA01_RS09755, APA01_RS08505, APA01_RS00205, APA01_RS06020, APA01_RS04575, APA01_RS12325, APA01_RS01860, APA01_RS14660, APA01_RS02940, APA01_RS01570, APA01_RS01575, APA01_RS00115